Fatty acid degradation in Saccharomyces cerevisiae S288C
Subsystem of The Consensus Genome-Scale Metabolic Model of Yeast (hongzhonglu/digital_cell_course), a genome-scale metabolic model of Saccharomyces cerevisiae S288C. It holds 29 reactions and 4 genes.

- 2 acetyl-CoA ⇌ acetoacetyl-CoA + CoA in the mitochondrion. acetyl-CoA C-acetyltransferase (EC 2.3.1.9), encoded by ERG10.
- oxygen + stearoyl-CoA → hydrogen peroxide + trans-octadec-2-enoyl-CoA in the peroxisome. acyl-CoA oxidase (octadecanoyl-CoA) (EC 1.3.3.6), encoded by POX1.
- H2O + trans-octadec-2-enoyl-CoA → 3-hydroxyoctadecanoyl-CoA in the peroxisome. 2-enoyl-CoA hydratase (3-hydroxyoctadecanoyl-CoA) (EC 1.1.1.n12, 4.2.1.119), encoded by FOX2. PMID 12697341.
- 3-hydroxyoctadecanoyl-CoA + NAD → 3-oxooctadecanoyl-CoA + H+ + NADH in the peroxisome. 3-hydroxyacyl-CoA dehydrogenase (3-oxooctadecanoyl-CoA) (EC 1.1.1.n12, 4.2.1.119), encoded by FOX2. PMID 12697341.
- 3-oxooctadecanoyl-CoA + CoA → acetyl-CoA + palmitoyl-CoA in the peroxisome. acetyl-CoA C-acyltransferase (palmitoyl-CoA) (EC 2.3.1.16), encoded by POT1.
- oxygen + palmitoyl-CoA → hexadec-2-enoyl-CoA + hydrogen peroxide in the peroxisome. acyl-CoA oxidase (hexadecanoyl-CoA) (EC 1.3.3.6), encoded by POX1.
- H2O + hexadec-2-enoyl-CoA → (S)-3-hydroxypalmitoyl-CoA in the peroxisome. 2-enoyl-CoA hydratase (3-hydroxyhexadecanoyl-CoA) (EC 1.1.1.n12, 4.2.1.119), encoded by FOX2. PMID 12697341.
- (S)-3-hydroxypalmitoyl-CoA + NAD → 3-oxopalmitoyl-CoA + H+ + NADH in the peroxisome. 3-hydroxyacyl-CoA dehydrogenase (3-oxohexadecanoyl-CoA) (EC 1.1.1.n12, 4.2.1.119), encoded by FOX2. PMID 12697341.
- 3-oxopalmitoyl-CoA + CoA → acetyl-CoA + myristoyl-CoA in the peroxisome. acetyl-CoA C-acyltransferase (myristoyl-CoA) (EC 2.3.1.16), encoded by POT1.
- myristoyl-CoA + oxygen → hydrogen peroxide + trans-tetradec-2-enoyl-CoA in the peroxisome. acyl-CoA oxidase (tetradecanoyl-CoA) (EC 1.3.3.6), encoded by POX1.
- H2O + trans-tetradec-2-enoyl-CoA → (S)-3-hydroxytetradecanoyl-CoA in the peroxisome. 2-enoyl-CoA hydratase (3-hydroxytetradecanoyl-CoA) (EC 1.1.1.n12, 4.2.1.119), encoded by FOX2. PMID 12697341.
- (S)-3-hydroxytetradecanoyl-CoA + NAD → 3-oxotetradecanoyl-CoA + H+ + NADH in the peroxisome. 3-hydroxyacyl-CoA dehydrogenase (3-oxotetradecanoyl-CoA) (EC 1.1.1.n12, 4.2.1.119), encoded by FOX2.
- 3-oxotetradecanoyl-CoA + CoA → acetyl-CoA + lauroyl-CoA in the peroxisome. acetyl-CoA C-acyltransferase (lauroyl-CoA) (EC 2.3.1.16), encoded by POT1.
- lauroyl-CoA + oxygen → hydrogen peroxide + trans-dodec-2-enoyl-CoA in the peroxisome. acyl-CoA oxidase (dodecanoyl-CoA) (EC 1.3.3.6), encoded by POX1.
- H2O + trans-dodec-2-enoyl-CoA → (R)-3-hydroxylauroyl-CoA in the peroxisome. 2-enoyl-CoA hydratase (3-hydroxydodecanoyl-CoA) (EC 1.1.1.n12, 4.2.1.119), encoded by FOX2. PMID 12697341.
- (R)-3-hydroxylauroyl-CoA + NAD → 3-oxolauroyl-CoA + H+ + NADH in the peroxisome. 3-hydroxyacyl-CoA dehydrogenase (3-oxododecanoyl-CoA) (EC 1.1.1.n12, 4.2.1.119), encoded by FOX2. PMID 12697341.
- 3-oxolauroyl-CoA + CoA → acetyl-CoA + decanoyl-CoA in the peroxisome. acetyl-CoA C-acyltransferase (decanoyl-CoA) (EC 2.3.1.16), encoded by POT1.
- decanoyl-CoA + oxygen → hydrogen peroxide + trans-dec-2-enoyl-CoA in the peroxisome. acyl-CoA oxidase (decanoyl-CoA) (EC 1.3.3.6), encoded by POX1.
- H2O + trans-dec-2-enoyl-CoA → (R)-3-hydroxydecanoyl-CoA in the peroxisome. 2-enoyl-CoA hydratase (3-hydroxydecanoyl-CoA) (EC 1.1.1.n12, 4.2.1.119), encoded by FOX2. PMID 12697341.
- (R)-3-hydroxydecanoyl-CoA + NAD → 3-oxodecanoyl-CoA + H+ + NADH in the peroxisome. 3-hydroxyacyl-CoA dehydrogenase (3-oxodecanoyl-CoA) (EC 1.1.1.n12, 4.2.1.119), encoded by FOX2. PMID 12697341.
- 3-oxodecanoyl-CoA + CoA → acetyl-CoA + octanoyl-CoA in the peroxisome. acetyl-CoA C-acyltransferase (octanoyl-CoA) (EC 2.3.1.16), encoded by POT1.
- octanoyl-CoA + oxygen → hydrogen peroxide + trans-oct-2-enoyl-CoA in the peroxisome. acyl-CoA oxidase (octanoyl-CoA) (EC 1.3.3.6), encoded by POX1. PMID 12697341.
- 4 H+ + H2O + trans-oct-2-enoyl-CoA → (R)-3-hydroxyoctanoyl-CoA in the peroxisome. 2-enoyl-CoA hydratase (3-hydroxyoctanoyl-CoA) (EC 1.1.1.n12, 4.2.1.119), encoded by FOX2. PMID 12697341. MetaNetX ID curated (PR #220) | model.S(608,950) curated (PR #222)
- NAD + (R)-3-hydroxyoctanoyl-CoA → H+ + NADH + 3-oxooctanoyl-CoA in the peroxisome. 3-hydroxyacyl-CoA dehydrogenase (3-oxooctanoyl-CoA) (EC 1.1.1.n12, 4.2.1.119), encoded by FOX2. PMID 12697341.
- CoA + 3-oxooctanoyl-CoA → acetyl-CoA + hexanoyl-CoA in the peroxisome. acetyl-CoA C-acyltransferase (hexanoyl-CoA) (EC 2.3.1.16), encoded by POT1. PMID 12697341.
- oxygen + hexanoyl-CoA → hydrogen peroxide + trans-hex-2-enoyl-CoA in the peroxisome. acyl-CoA oxidase (hexanoyl-CoA) (EC 1.3.3.6), encoded by POX1. PMID 12697341. MetaNetX ID curated (PR #220)
- H2O + trans-hex-2-enoyl-CoA → (R)-3-hydroxyhexanoyl-CoA in the peroxisome. 2-enoyl-CoA hydratase (3-hydroxyhexanoyl-CoA) (EC 1.1.1.n12, 4.2.1.119), encoded by FOX2. PMID 12697341.
- NAD + (R)-3-hydroxyhexanoyl-CoA → H+ + NADH + 3-oxohexanoyl-CoA in the peroxisome. 3-hydroxyacyl-CoA dehydrogenase (3-oxohexanoyl-CoA) (EC 1.1.1.n12, 4.2.1.119), encoded by FOX2. PMID 12697341.
- CoA + 3-oxohexanoyl-CoA → acetyl-CoA + butanoyl-CoA in the peroxisome. acetyl-CoA C-acyltransferase (butanoyl-CoA) (EC 2.3.1.16), encoded by POT1. PMID 12697341.

Genes: FOX2, POT1, ERG10, POX1